Fatty acid biosynthesis in Klebsiella pneumoniae subsp pneumoniae DSM 30104
Subsystem of AGORA2 Klebsiella pneumoniae subsp pneumoniae DSM 30104, a genome-scale metabolic model of Klebsiella pneumoniae subsp pneumoniae DSM 30104, version 2.01. It holds 3 reactions and 3 genes.
Reactions are grouped by the subsystem they have in other AGORA2 strains.

reaction | equation | compartment | EC | gene rule | PMID
3-Hydroxy-OPC4-CoA :NAD+ Oxidoreductase | 3-Hydroxy-OPC4-CoA + NAD+ <=> 3-Oxo-OPC4-CoA + H+ + NADH | cytoplasm | - | UUU_RS05075 or WP_032444023.1 or UUU_RS00830 | -
3-Hydroxy-OPC6-CoA:NAD+ Oxidoreductase | 3-Hydroxy-OPC6-CoA + NAD+ <=> 3-Oxo-OPC6-CoA + H+ + NADH | cytoplasm | - | UUU_RS05075 or WP_032444023.1 or UUU_RS00830 | -
3-Hydroxy-OPC8-CoA:NAD+ Oxidoreductase | 3-Hydroxy-OPC8-CoA + NAD+ <=> 3-Oxo-OPC8-CoA + H+ + NADH | cytoplasm | - | UUU_RS00830 or UUU_RS05075 or WP_032444023.1 | -